1-butanol autotrophic biosynthesis (engineered) in an organism or community that the file does not name
Subsystem of UTI89 (PaulineGHG/aucomana), a genome-scale metabolic model of an organism or community that the file does not name. It holds 5 reactions and 12 genes.

reaction | equation | compartment | EC | gene rule | PMID
2PGADEHYDRAT-RXN: enolase | 2-phospho-D-glycerate ⇌ H2O + phosphoenolpyruvate | cytosol | - | (UTI89_C1768) or (UTI89_C3148) or (UTI89_C4552) | -
PEPDEPHOS-RXN: pyruvate kinase I | H+ + phosphoenolpyruvate + ADP → pyruvate + ATP | cytosol | - | (UTI89_C2058) or (UTI89_C1868) | -
PYRUVDEH-RXN: pyruvate dehydrogenase | pyruvate + CoA + NAD+ → acetyl-CoA + CO2 + NADH | cytosol | - | (UTI89_C0128) or (UTI89_C0127) or (UTI89_C0874) | -
3PGAREARR-RXN: 2,3-bisphosphoglycerate-independent phosphoglycerate mutase | 2-phospho-D-glycerate ⇌ 3-phospho-D-glycerate | cytosol | - | (UTI89_C4157) or (UTI89_C0752) or (UTI89_C5168) | -
PHOSGLYPHOS-RXN: phosphoglycerate kinase | 3-phospho-D-glycerate + ATP ⇌ 3-phospho-D-glyceroyl phosphate + ADP | cytosol | - | UTI89_C3309 | -